Reactions with no subsystem in Escherichia coli (genome 562.46712) (part 1 of 4)
Subsystem of BiGGr 562_46712, a genome-scale metabolic model of Escherichia coli (genome 562.46712). It holds 580 reactions and 255 genes.

reaction | equation | compartment | EC | gene rule | PMID
Glycogen synthase (ADPGlc) | ADP alpha-D-glucoside(2-) → ADP(3-) + Glycogen + hydron | cytosol | - | HACGFLCL_00407 | -
Glycogen phosphorylase | Glycogen + phosphate → D-glucopyranose 1-phosphate(2-) | cytosol | - | HACGFLCL_00408 or HACGFLCL_00422 | -
Maltodextrin phosphorylase (maltoheptaose) | Maltoheptaose + phosphate ⇌ D-glucopyranose 1-phosphate(2-) + Maltohexaose | cytosol | - | HACGFLCL_00422 | -
Maltodextrin phosphorylase (maltohexaose) | Maltohexaose + phosphate ⇌ D-glucopyranose 1-phosphate(2-) + Maltopentaose | cytosol | - | HACGFLCL_00422 | -
Maltodextrin glucosidase (maltopentaose) | H2O + Maltopentaose → D-glucopyranose + Maltotetraose | cytosol | - | HACGFLCL_04340 | -
Maltodextrin glucosidase (maltotetraose) | H2O + Maltotetraose → D-glucopyranose + Maltotriose | cytosol | - | HACGFLCL_04340 | -
Maltodextrin glucosidase (maltotriose) | H2O + Maltotriose → D-glucopyranose + maltose | cytosol | - | HACGFLCL_04340 | -
Amylomaltase (maltopentaose) | maltose + Maltopentaose → D-glucopyranose + Maltohexaose | cytosol | - | HACGFLCL_00423 | -
Maltodextrin glucosidase (maltohexaose) | H2O + Maltohexaose → D-glucopyranose + Maltopentaose | cytosol | - | HACGFLCL_04340 | -
Maltodextrin phosphorylase (maltopentaose) | Maltopentaose + phosphate ⇌ D-glucopyranose 1-phosphate(2-) + Maltotetraose | cytosol | - | HACGFLCL_00422 | -
Amylomaltase (maltotetraose) | maltose + Maltotetraose → D-glucopyranose + Maltopentaose | cytosol | - | HACGFLCL_00423 | -
Amylomaltase (maltohexaose) | maltose + Maltohexaose → D-glucopyranose + Maltoheptaose | cytosol | - | HACGFLCL_00423 | -
Maltodextrin glucosidase (maltoheptaose) | H2O + Maltoheptaose → D-glucopyranose + Maltohexaose | cytosol | - | HACGFLCL_04340 | -
Amylomaltase (maltotriose) | maltose + Maltotriose → D-glucopyranose + Maltotetraose | cytosol | - | HACGFLCL_00423 | -
1,4-alpha-glucan branching enzyme (glycogen -> bglycogen) | Glycogen → Branching glycogen | cytosol | - | HACGFLCL_00404 | -
Glycogen phosphorylase | Branching glycogen + phosphate → D-glucopyranose 1-phosphate(2-) | cytosol | - | HACGFLCL_00422 or HACGFLCL_00408 | -
1,4-alpha-glucan branching enzyme (glycogen -> bglycogen) | Branching glycogen → Glycogen | cytosol | - | HACGFLCL_00405 | -
Biomass reaction | 0.000223 (6R)-10-formyltetrahydrofolate(2-) [cytosol] + 0.000223 2-demethylmenaquinol-8 [cytosol] + 2.5e-05 di-mu-sulfido-diiron(2+) [cytosol] + 0.000248 tetra-mu3-sulfido-tetrairon(2+) [cytosol] + 0.000223 5-Methyltetrahydrofolate [cytosol] + 0.000279 acetyl-CoA(4-) [cytosol] + 0.000223 cobamamide [cytosol] + 0.499149 L-alanine [cytosol] + 0.000223 (S)-S-adenosyl-L-methionine [cytosol] + 0.28742 L-argininium(1+) [cytosol] + 0.234232 L-asparagine [cytosol] + 0.234232 L-aspartate(1-) [cytosol] + 75.5522 ATP(4-) [cytosol] + 2e-06 biotinate [cytosol] + 0.004952 calcium(2+) [cytosol] + 0.000223 chorismate(2-) [cytosol] + 0.004952 chloride [cytosol] + 0.002944 Cardiolipin (tetrahexadecanoyl, n-C16:0) [periplasm] + 0.00229 Cardiolipin (tetrahexadec-9-enoyl, n-C16:1) [periplasm] + 0.00118 Cardiolipin (tetraoctadec-11-enoyl, n-C18:1) [periplasm] + 0.000168 coenzyme A(4-) [cytosol] + 2.4e-05 cobalt(2+) [cytosol] + 0.008151 Core oligosaccharide lipid A [extracellular space] + 0.129799 CTP(4-) [cytosol] + 0.000674 copper(2+) [cytosol] + 0.088988 L-cysteine zwitterion [cytosol] + 0.024805 dATP(4-) [cytosol] + 0.025612 dCTP(4-) [cytosol] + 0.025612 dGTP(4-) [cytosol] + 0.024805 dTTP(4-) [cytosol] + 0.000223 enterobactin [cytosol] + 0.000223 FAD [cytosol] + 0.006388 iron(2+) [cytosol] + 0.007428 iron(3+) [cytosol] + 0.255712 L-glutamine [cytosol] + 0.255712 L-glutamate(1-) [cytosol] + 0.595297 glycine [cytosol] + 0.154187 Glycogen [cytosol] + 0.000223 glutathionate(1-) [cytosol] + 0.209121 GTP(4-) [cytosol] + 70.0288 H2O [cytosol] + 0.000223 ferroheme o(2-) [cytosol] + 0.092056 L-histidine zwitterion [cytosol] + 0.282306 L-isoleucine zwitterion [cytosol] + 0.18569 potassium(1+) [cytosol] + 0.437778 L-leucine zwitterion [cytosol] + 3e-06 Lipoate (protein bound) [cytosol] + 0.333448 L-lysinium(1+) [cytosol] + 3.1e-05 malonyl-CoA(5-) [cytosol] + 0.149336 L-methionine [cytosol] + 0.008253 magnesium(2+) [cytosol] + 0.000223 (6R)-5,10-methylenetetrahydrofolate(2-) [cytosol] + 0.000658 manganese(2+) [cytosol] + 7e-06 molybdate [cytosol] + 7e-06 Molybdopterin cytosine dinucleotide [cytosol] + 7e-06 Molybdopterin guanine dinucleotide [cytosol] + 0.000223 menaquinol-8 [cytosol] + 0.001345 Two linked disacharide tripeptide murein units (uncrosslinked, middle of chain) [periplasm] + 0.000605 Two disacharide linked murein units, tripeptide crosslinked tetrapeptide (A2pm->D-ala) (middle of chain) [periplasm] + 0.005381 Two linked disacharide tetrapeptide murein units (uncrosslinked, middle of chain) [periplasm] + 0.005448 Two disacharide linked murein units, tetrapeptide corsslinked tetrapeptide (A2pm->D-ala) (middle of chain) [periplasm] + 0.000673 Three disacharide linked murein units (tetrapeptide crosslinked tetrapeptide (A2pm->D-ala) & tetrapeptide corsslinked tetrapeptide (A2pm->D-ala)) (middle of chain) [periplasm] + 0.001787 NAD(1-) [cytosol] + 4.5e-05 NADH(2-) [cytosol] + 0.000112 NADP(3-) [cytosol] + 0.000335 NADPH(4-) [cytosol] + 0.012379 ammonium [cytosol] + 0.000307 nickel(2+) [cytosol] + 0.044164 1,2-dihexadecanoyl-sn-glycero-3-phosphoethanolamine zwitterion [periplasm] + 0.03435 Phosphatidylethanolamine (dihexadec-9enoyl, n-C16:1) [periplasm] + 0.017704 Phosphatidylethanolamine (dioctadec-11-enoyl, n-C18:1) [periplasm] + 0.010599 Phosphatidylglycerol (dihexadecanoyl, n-C16:0) [periplasm] + 0.008244 Phosphatidylglycerol (dihexadec-9-enoyl, n-C16:1) [periplasm] + 0.004249 Phosphatidylglycerol (dioctadec-11-enoyl, n-C18:1) [periplasm] + 0.180021 L-phenylalanine zwitterion [cytosol] + 0.000223 ferroheme b(2-) [cytosol] + 0.214798 L-proline [cytosol] + 0.03327 1,4-butanediammonium [cytosol] + 0.000223 pyridoxal 5'-phosphate(2-) [cytosol] + 0.000223 ubiquinol-8 [cytosol] + 0.000223 riboflavin [cytosol] + 0.209684 L-serine [cytosol] + 0.000223 siroheme(8-) [cytosol] + 0.004126 sulfate [cytosol] + 0.006744 spermidine(3+) [cytosol] + 9.8e-05 succinyl-CoA(5-) [cytosol] + 0.000223 (6S)-5,6,7,8-tetrahydrofolate(2-) [cytosol] + 0.000223 thiamine(1+) diphosphate(3-) [cytosol] + 0.246506 L-threonine zwitterion [cytosol] + 0.055234 L-tryptophan zwitterion [cytosol] + 0.133993 L-tyrosine [cytosol] + 5.5e-05 ditrans,polycis-undecaprenyl diphosphate(3-) [cytosol] + 0.140101 UTP(4-) [cytosol] + 0.411184 L-valine zwitterion [cytosol] + 0.000324 zinc(2+) [cytosol] → 75.3772 ADP(3-) [cytosol] + 75.3772 hydron [cytosol] + 75.3732 phosphate [cytosol] + 0.749831 diphosphate(3-) [cytosol] | several | - | - | -
Ribonucleoside-diphosphate reductase (ADP) | ADP(3-) + Reduced thioredoxin → dADP(3-) + H2O + Oxidized thioredoxin | cytosol | - | (HACGFLCL_01255 and HACGFLCL_01677 and HACGFLCL_01676) or (HACGFLCL_05473 and HACGFLCL_01677 and HACGFLCL_01676) | -
Thioredoxin reductase (NADPH) | hydron + NADPH(4-) + Oxidized thioredoxin → NADP(3-) + Reduced thioredoxin | cytosol | - | (HACGFLCL_03804 and HACGFLCL_05473) or (HACGFLCL_01255 and HACGFLCL_03804) | -
Ribonucleoside-diphosphate reductase (CDP) | CDP(3-) + Reduced thioredoxin → dCDP(3-) + H2O + Oxidized thioredoxin | cytosol | - | (HACGFLCL_05473 and HACGFLCL_01677 and HACGFLCL_01676) or (HACGFLCL_01255 and HACGFLCL_01677 and HACGFLCL_01676) | -
Ribonucleoside-diphosphate reductase (UDP) | Reduced thioredoxin + UDP(3-) → dUDP(3-) + H2O + Oxidized thioredoxin | cytosol | - | (HACGFLCL_05473 and HACGFLCL_01677 and HACGFLCL_01676) or (HACGFLCL_01677 and HACGFLCL_01676 and HACGFLCL_01255) | -
Phosphoadenylyl-sulfate reductase (thioredoxin) | 3'-phosphonato-5'-adenylyl sulfate(4-) + Reduced thioredoxin → 2 hydron + adenosine 3',5'-bismonophosphate(4-) + sulfite + Oxidized thioredoxin | cytosol | - | (HACGFLCL_01255 and HACGFLCL_01076) or (HACGFLCL_05473 and HACGFLCL_01076) | -
FMN adenylyltransferase | ATP(4-) + FMN + hydron → FAD + diphosphate(3-) | cytosol | - | HACGFLCL_04796 | -
Glutamyl-tRNA reductase | L-Glutamyl-tRNA(Glu) + hydron + NADPH(4-) → (S)-4-amino-5-oxopentanoic acid + NADP(3-) + TRNA (Glu) | cytosol | - | HACGFLCL_03162 | -
Glutamyl-tRNA synthetase | ATP(4-) + L-glutamate(1-) + TRNA (Glu) → adenosine 5'-monophosphate(2-) + L-Glutamyl-tRNA(Glu) + diphosphate(3-) | cytosol | - | HACGFLCL_01437 | -
glutamate dehydrogenase (NADP) | L-glutamate(1-) + H2O + NADP(3-) ⇌ 2-oxoglutarate(2-) + hydron + NADPH(4-) + ammonium | cytosol | - | HACGFLCL_02407 or (HACGFLCL_00600 and HACGFLCL_00601) | -
Beta-ketoacyl-ACP synthase | Acetyl-ACP + hydron + Malonyl-[acyl-carrier protein] → Acyl carrier protein + Acetoacetyl-ACP + CO2 | cytosol | - | HACGFLCL_01587 or HACGFLCL_03427 | -
Acyl-[acyl-carrier-protein] synthetase (n-C14:0) | Acyl carrier protein + ATP(4-) + tetradecanoate → adenosine 5'-monophosphate(2-) + Myristoyl-ACP (n-C14:0ACP) + diphosphate(3-) | cytosol | - | HACGFLCL_03428 and HACGFLCL_00996 | -
Endotoxin Synthesis (myristoyl transferase) | KDO(2)-lipid IV(A) with laurate + Myristoyl-ACP (n-C14:0ACP) → Acyl carrier protein + (Kdo)2-lipid A(6-) (E. coli) | cytosol | - | HACGFLCL_02306 | -
Malonyl-CoA-ACP transacylase | Acyl carrier protein + malonyl-CoA(5-) ⇌ coenzyme A(4-) + Malonyl-[acyl-carrier protein] | cytosol | - | HACGFLCL_03428 and HACGFLCL_03430 | -
Malonyl-ACP decarboxylase | hydron + Malonyl-[acyl-carrier protein] → Acetyl-ACP + CO2 | cytosol | - | HACGFLCL_01587 | -
Acetyl-CoA ACP transacylase | Acyl carrier protein + acetyl-CoA(4-) ⇌ Acetyl-ACP + coenzyme A(4-) | cytosol | - | HACGFLCL_03428 and HACGFLCL_03431 | -
Acyl-carrier protein synthase | Apoprotein + coenzyme A(4-) → Acyl carrier protein + hydron + adenosine 3',5'-bismonophosphate(4-) | cytosol | - | HACGFLCL_01274 or HACGFLCL_00340 | -
Acyl-[acyl-carrier-protein] synthetase  (n-C14:1) | Acyl carrier protein + ATP(4-) + myristoleate → adenosine 5'-monophosphate(2-) + diphosphate(3-) + Cis-tetradec-7-enoyl-[acyl-carrier protein] (n-C14:1) | cytosol | - | HACGFLCL_03428 and HACGFLCL_00996 | -
3-oxoacyl-[acyl-carrier-protein] synthase (n-C16:1) | hydron + Malonyl-[acyl-carrier protein] + Cis-tetradec-7-enoyl-[acyl-carrier protein] (n-C14:1) → 3-oxo-cis-palm-9-eoyl-[acyl-carrier protein] + Acyl carrier protein + CO2 | cytosol | - | HACGFLCL_01587 | -
3-oxoacyl-[acyl-carrier-protein] reductase (n-C16:1) | 3-oxo-cis-palm-9-eoyl-[acyl-carrier protein] + hydron + NADPH(4-) → (R)-3-hydroxy-cis-palm-9-eoyl-[acyl-carrier protein] + NADP(3-) | cytosol | - | HACGFLCL_03429 | -
3-hydroxyacyl-[acyl-carrier-protein] dehydratase (n-C16:1) | (R)-3-hydroxy-cis-palm-9-eoyl-[acyl-carrier protein] → H2O + Trans-3-cis-9-palmitoleoyl-[acyl-carrier protein] | cytosol | - | HACGFLCL_03739 or HACGFLCL_04643 | -
Enoyl-[acyl-carrier-protein] reductase (NADH) (n-C16:1) | hydron + NADH(2-) + Trans-3-cis-9-palmitoleoyl-[acyl-carrier protein] → Cis-hexadec-9-enoyl-[acyl-carrier protein] (n-C16:1) + NAD(1-) | cytosol | - | HACGFLCL_03020 | -
Endotoxin Synthesis (palmitoleoyl ACP) | Cis-hexadec-9-enoyl-[acyl-carrier protein] (n-C16:1) + (KDO)2-lipid IVA(6-) → Acyl carrier protein + KDO(2)-lipid IV(A) with palmitoleoyl | cytosol | - | HACGFLCL_01459 | -
Acyl-[acyl-carrier-protein] synthetase  (n-C16:0) | Acyl carrier protein + ATP(4-) + hexadecanoate → adenosine 5'-monophosphate(2-) + Palmitoyl-ACP (n-C16:0ACP) + diphosphate(3-) | cytosol | - | HACGFLCL_03428 and HACGFLCL_00996 | -
Glycerol-3-phosphate acyltransferase (C16:0) | sn-glycerol 3-phosphate(2-) + Palmitoyl-ACP (n-C16:0ACP) → 1-palmitoyl-sn-glycerol 3-phosphate(2-) + Acyl carrier protein | cytosol | - | HACGFLCL_03428 and HACGFLCL_05189 | -
1-hexadecanoyl-sn-glycerol 3-phosphate O-acyltransferase (n-C16:0) | 1-palmitoyl-sn-glycerol 3-phosphate(2-) + Palmitoyl-ACP (n-C16:0ACP) → Acyl carrier protein + 1,2-dihexadecanoyl-sn-glycerol-3-phosphate(2-) | cytosol | - | HACGFLCL_00794 | -
Acyl-[acyl-carrier-protein] synthetase  (n-C16:1) | Acyl carrier protein + ATP(4-) + palmitoleate → adenosine 5'-monophosphate(2-) + Cis-hexadec-9-enoyl-[acyl-carrier protein] (n-C16:1) + diphosphate(3-) | cytosol | - | HACGFLCL_00996 and HACGFLCL_03428 | -
3-oxoacyl-[acyl-carrier-protein] synthase (n-C18:1) | hydron + Cis-hexadec-9-enoyl-[acyl-carrier protein] (n-C16:1) + Malonyl-[acyl-carrier protein] → 3-oxo-cis-vacc-11-enoyl-[acyl-carrier protein] + Acyl carrier protein + CO2 | cytosol | - | HACGFLCL_03427 | -
3-oxoacyl-[acyl-carrier-protein] reductase (n-C18:1) | 3-oxo-cis-vacc-11-enoyl-[acyl-carrier protein] + hydron + NADPH(4-) → (R)-3-hydroxy-cis-vacc-11-enoyl-[acyl-carrier protein] + NADP(3-) | cytosol | - | HACGFLCL_03429 | -
3-hydroxyacyl-[acyl-carrier-protein] dehydratase (n-C18:1) | (R)-3-hydroxy-cis-vacc-11-enoyl-[acyl-carrier protein] → H2O + Trans-3-cis-11-vacceoyl-[acyl-carrier protein] | cytosol | - | HACGFLCL_03739 or HACGFLCL_04643 | -
Enoyl-[acyl-carrier-protein] reductase (NADH) (n-C18:1) | hydron + NADH(2-) + Trans-3-cis-11-vacceoyl-[acyl-carrier protein] → NAD(1-) + Cis-octadec-11-enoyl-[acyl-carrier protein] (n-C18:1) | cytosol | - | HACGFLCL_03020 | -
Glycerol-3-phosphate acyltransferase (C18:1) | sn-glycerol 3-phosphate(2-) + Cis-octadec-11-enoyl-[acyl-carrier protein] (n-C18:1) → 1-octadec-11-enoyl-sn-glycerol 3-phosphate + Acyl carrier protein | cytosol | - | HACGFLCL_03428 and HACGFLCL_05189 | -
1-octadec-7-enoyl-sn-glycerol 3-phosphate O-acyltransferase (n-C18:1) | 1-octadec-11-enoyl-sn-glycerol 3-phosphate + Cis-octadec-11-enoyl-[acyl-carrier protein] (n-C18:1) → Acyl carrier protein + 1,2-dioctadec-11-enoyl-sn-glycerol 3-phosphate | cytosol | - | HACGFLCL_00794 | -
UDP-N-acetylglucosamine acyltransferase | (R)-3-Hydroxytetradecanoyl-[acyl-carrier protein] + UDP-N-acetyl-alpha-D-glucosamine(2-) ⇌ Acyl carrier protein + UDP-3-O-[(3R)-3-hydroxytetradecanoyl]-N-acetylglucosamine(2-) | cytosol | - | HACGFLCL_03428 and HACGFLCL_04642 | -
Acyl-[acyl-carrier-protein] synthetase  (n-C18:1) | Acyl carrier protein + ATP(4-) + oleate → adenosine 5'-monophosphate(2-) + Cis-octadec-11-enoyl-[acyl-carrier protein] (n-C18:1) + diphosphate(3-) | cytosol | - | HACGFLCL_03428 and HACGFLCL_00996 | -
Acyl-(acyl carrier protein):phosphate acyltransferase (C18:1) | hydron + Cis-octadec-11-enoyl-[acyl-carrier protein] (n-C18:1) + phosphate → Acyl carrier protein + Octadecanoyl-phosphate (n-C18:1) | cytosol | - | HACGFLCL_03428 and HACGFLCL_03432 | -
Acyl-[acyl-carrier-protein] synthetase  (n-C10:0) | Acyl carrier protein + ATP(4-) + decanoate → adenosine 5'-monophosphate(2-) + Decanoyl-ACP (n-C10:0ACP) + diphosphate(3-) | cytosol | - | HACGFLCL_03428 and HACGFLCL_00996 | -
3-oxoacyl-[acyl-carrier-protein] synthase (n-C12:0) | Decanoyl-ACP (n-C10:0ACP) + hydron + Malonyl-[acyl-carrier protein] → 3-Oxododecanoyl-[acyl-carrier protein] + Acyl carrier protein + CO2 | cytosol | - | HACGFLCL_03427 or HACGFLCL_01587 | -
3-oxoacyl-[acyl-carrier-protein] reductase (n-C12:0) | 3-Oxododecanoyl-[acyl-carrier protein] + hydron + NADPH(4-) ⇌ (R)-3-Hydroxydodecanoyl-[acyl-carrier protein] + NADP(3-) | cytosol | - | HACGFLCL_03429 | -
3-hydroxyacyl-[acyl-carrier-protein] dehydratase (n-C12:0) | (R)-3-Hydroxydodecanoyl-[acyl-carrier protein] → H2O + Trans-Dodec-2-enoyl-[acyl-carrier protein] | cytosol | - | HACGFLCL_04643 or HACGFLCL_03739 | -
Enoyl-[acyl-carrier-protein] reductase (NADPH) (n-C12:0) | hydron + NADPH(4-) + Trans-Dodec-2-enoyl-[acyl-carrier protein] → Dodecanoyl-ACP (n-C12:0ACP) + NADP(3-) | cytosol | - | HACGFLCL_03020 | -
Endotoxin Synthesis (lauroyl transferase) | Dodecanoyl-ACP (n-C12:0ACP) + (KDO)2-lipid IVA(6-) → Acyl carrier protein + KDO(2)-lipid IV(A) with laurate | cytosol | - | HACGFLCL_03467 | -
Acyl-[acyl-carrier-protein] synthetase  (n-C8:0) | Acyl carrier protein + ATP(4-) + octanoate → adenosine 5'-monophosphate(2-) + Octanoyl-ACP (n-C8:0ACP) + diphosphate(3-) | cytosol | - | HACGFLCL_03428 and HACGFLCL_00996 | -
3-oxoacyl-[acyl-carrier-protein] synthase (n-C10:0) | hydron + Malonyl-[acyl-carrier protein] + Octanoyl-ACP (n-C8:0ACP) → 3-Oxodecanoyl-[acyl-carrier protein] + Acyl carrier protein + CO2 | cytosol | - | HACGFLCL_01587 or HACGFLCL_03427 | -
3-oxoacyl-[acyl-carrier-protein] reductase (n-C10:0) | 3-Oxodecanoyl-[acyl-carrier protein] + hydron + NADPH(4-) ⇌ (R)-3-Hydroxydecanoyl-[acyl-carrier protein] + NADP(3-) | cytosol | - | HACGFLCL_03429 | -
3-hydroxyacyl-[acyl-carrier-protein] dehydratase (n-C10:0) | (R)-3-Hydroxydecanoyl-[acyl-carrier protein] → H2O + Trans-Dec-2-enoyl-[acyl-carrier protein] | cytosol | - | HACGFLCL_03739 or HACGFLCL_04643 | -
Trans-2-decenoyl-ACP isomerase | Trans-Dec-2-enoyl-[acyl-carrier protein] ⇌ Cis-dec-3-enoyl-[acyl-carrier protein] (n-C10:1) | cytosol | - | HACGFLCL_03739 | -
3-oxoacyl-[acyl-carrier-protein] synthase (n-C12:1) | Cis-dec-3-enoyl-[acyl-carrier protein] (n-C10:1) + hydron + Malonyl-[acyl-carrier protein] → 3-oxo-cis-dodec-5-enoyl-[acyl-carrier protein] + Acyl carrier protein + CO2 | cytosol | - | HACGFLCL_01587 | -
3-oxoacyl-[acyl-carrier-protein] reductase (n-C12:1) | 3-oxo-cis-dodec-5-enoyl-[acyl-carrier protein] + hydron + NADPH(4-) → (R)-3-hydroxy-cis-dodec-5-enoyl-[acyl-carrier protein] + NADP(3-) | cytosol | - | HACGFLCL_03429 | -
3-hydroxyacyl-[acyl-carrier-protein] dehydratase (n-C12:1) | (R)-3-hydroxy-cis-dodec-5-enoyl-[acyl-carrier protein] → H2O + Trans-3-cis-5-dodecenoyl-[acyl-carrier protein] | cytosol | - | HACGFLCL_03739 or HACGFLCL_04643 | -
Enoyl-[acyl-carrier-protein] reductase (NADPH) (n-C12:1) | hydron + NADPH(4-) + Trans-3-cis-5-dodecenoyl-[acyl-carrier protein] → Cis-dodec-5-enoyl-[acyl-carrier protein] (n-C12:1) + NADP(3-) | cytosol | - | HACGFLCL_03020 | -
3-oxoacyl-[acyl-carrier-protein] synthase (n-C14:1) | Cis-dodec-5-enoyl-[acyl-carrier protein] (n-C12:1) + hydron + Malonyl-[acyl-carrier protein] → 3-oxo-cis-myristol-7-eoyl-[acyl-carrier protein] + Acyl carrier protein + CO2 | cytosol | - | HACGFLCL_01587 | -
3-oxoacyl-[acyl-carrier-protein] reductase (n-C14:1) | 3-oxo-cis-myristol-7-eoyl-[acyl-carrier protein] + hydron + NADPH(4-) → (R)-3-hydroxy-cis-myristol-7-eoyl-[acyl-carrier protein] + NADP(3-) | cytosol | - | HACGFLCL_03429 | -
3-hydroxyacyl-[acyl-carrier-protein] dehydratase (n-C14:1) | (R)-3-hydroxy-cis-myristol-7-eoyl-[acyl-carrier protein] → H2O + Trans-3-cis-7-myristoleoyl-[acyl-carrier protein] | cytosol | - | HACGFLCL_03739 or HACGFLCL_04643 | -
Enoyl-[acyl-carrier-protein] reductase (NADPH) (n-C14:1) | hydron + NADPH(4-) + Trans-3-cis-7-myristoleoyl-[acyl-carrier protein] → NADP(3-) + Cis-tetradec-7-enoyl-[acyl-carrier protein] (n-C14:1) | cytosol | - | HACGFLCL_03020 | -
Glycerol-3-phosphate acyltransferase (C14:1) | sn-glycerol 3-phosphate(2-) + Cis-tetradec-7-enoyl-[acyl-carrier protein] (n-C14:1) → 1-tetradec-7-enoyl-sn-glycerol 3-phosphate + Acyl carrier protein | cytosol | - | HACGFLCL_03428 and HACGFLCL_05189 | -
1-tetradec-7-enoyl-sn-glycerol 3-phosphate O-acyltransferase (n-C14:1) | 1-tetradec-7-enoyl-sn-glycerol 3-phosphate + Cis-tetradec-7-enoyl-[acyl-carrier protein] (n-C14:1) → Acyl carrier protein + 1,2-ditetradec-7-enoyl-sn-glycerol 3-phosphate | cytosol | - | HACGFLCL_00794 | -
Acyl-[acyl-carrier-protein] synthetase  (n-C18:0) | Acyl carrier protein + ATP(4-) + octadecanoate → adenosine 5'-monophosphate(2-) + Octadecanoyl-ACP (n-C18:0ACP) + diphosphate(3-) | cytosol | - | HACGFLCL_03428 and HACGFLCL_00996 | -
Glycerol-3-phosphate acyltransferase (C18:0) | sn-glycerol 3-phosphate(2-) + Octadecanoyl-ACP (n-C18:0ACP) → 1-stearoyl-sn-glycero-3-phosphate(2-) + Acyl carrier protein | cytosol | - | HACGFLCL_03428 and HACGFLCL_05189 | -
1-octadecanoyl-sn-glycerol 3-phosphate O-acyltransferase (n-C18:0) | 1-stearoyl-sn-glycero-3-phosphate(2-) + Octadecanoyl-ACP (n-C18:0ACP) → Acyl carrier protein + 1,2-dioctadecanoyl-sn-glycerol 3-phosphate | cytosol | - | HACGFLCL_00794 | -
Acyl-[acyl-carrier-protein] synthetase  (n-C12:0) | Acyl carrier protein + ATP(4-) + dodecanoate → adenosine 5'-monophosphate(2-) + Dodecanoyl-ACP (n-C12:0ACP) + diphosphate(3-) | cytosol | - | HACGFLCL_03428 and HACGFLCL_00996 | -
1-tetradecanoyl-sn-glycerol 3-phosphate O-acyltransferase (n-C12:0) | 1-lauroyl-sn-glycerol 3-phosphate(2-) + Dodecanoyl-ACP (n-C12:0ACP) → Acyl carrier protein + 1,2-didodecanoyl-sn-glycerol 3-phosphate | cytosol | - | HACGFLCL_00794 | -
Phosphatidate phosphatase (n-C12:0) | H2O + 1,2-didodecanoyl-sn-glycerol 3-phosphate → 1,2-dilauroyl-sn-glycerol + phosphate | cytosol | - | HACGFLCL_03031 | -
Diacylglycerol kinase (n-C12:0) | 1,2-dilauroyl-sn-glycerol + ATP(4-) → ADP(3-) + hydron + 1,2-didodecanoyl-sn-glycerol 3-phosphate | cytosol | - | HACGFLCL_03556 | -
CDP-diacylglycerol synthetase (n-C12:0) | CTP(4-) + hydron + 1,2-didodecanoyl-sn-glycerol 3-phosphate → CDP-1,2-didodecanoylglycerol + diphosphate(3-) | cytosol | - | HACGFLCL_02939 | -
Phosphatidylglycerol synthase (n-C12:0) | CDP-1,2-didodecanoylglycerol + sn-glycerol 3-phosphate(2-) → cytidine 5'-monophosphate(2-) + hydron + Phosphatidylglycerophosphate (didodecanoyl, n-C12:0) | cytosol | - | HACGFLCL_02218 | -
Phosphatidylglycerol phosphate phosphatase (n-C14:0) | H2O + Phosphatidylglycerophosphate (didodecanoyl, n-C12:0) → Phosphatidylglycerol (didodecanoyl, n-C12:0) + phosphate | cytosol | - | HACGFLCL_04322 or HACGFLCL_03031 | -
Lysophospholipase L2 (acyltransferase, 2-acyl-glycerophosphoglycerol, n-C12:0) | 2-Acyl-sn-glycero-3-phosphoglycerol (n-C12:0) + Phosphatidylglycerol (didodecanoyl, n-C12:0) → Acyl phosphatidylglycerol (n-C12:0) + sn-glycero-3-phosphoglycerol(1-) | cytosol | - | HACGFLCL_05425 | -
Lysophospholipase L2 (acyltransferase, 2-acyl-glycerophosphoethanolamine, n-C12:0) | 2-Acyl-sn-glycero-3-phosphoethanolamine (n-C12:0) + Phosphatidylglycerol (didodecanoyl, n-C12:0) → Acyl phosphatidylglycerol (n-C12:0) + glycerophosphatidylethanolamine | cytosol | - | HACGFLCL_05425 | -
FAD reductase | FAD + hydron + NADH(2-) → FADH2(2-) + NAD(1-) | cytosol | - | HACGFLCL_05408 | -
Fe(III) reduction | FADH2(2-) + 2 iron(3+) → FAD + 2 iron(2+) + 2 hydron | cytosol | - | HACGFLCL_05408 | -
Sirohydrochlorin ferrochelatase | iron(2+) + Sirohydrochlorin → 3 hydron + siroheme(8-) | cytosol | - | HACGFLCL_00463 | -
FMN reductase | FMN + hydron + NADPH(4-) → FMNH2(2-) + NADP(3-) | cytosol | - | HACGFLCL_05408 or HACGFLCL_03757 or (HACGFLCL_01074 and HACGFLCL_01075) | -
FMNH2-dependent monooxygenase | FMNH2(2-) + isethionate + dioxygen → FMN + (Z)-1,2-ethenediol + H2O + hydron + sulfite | cytosol | - | HACGFLCL_03759 | -
Acid phosphatase (FMN) | FMN + H2O → phosphate + riboflavin | cytosol | - | HACGFLCL_05439 or HACGFLCL_04293 or HACGFLCL_03853 | -
Riboflavin kinase | ATP(4-) + riboflavin → ADP(3-) + FMN + hydron | cytosol | - | HACGFLCL_04796 | -
FMN reductase | FMN + hydron + NADH(2-) → FMNH2(2-) + NAD(1-) | cytosol | - | HACGFLCL_03757 or HACGFLCL_05408 | -
FMNH2-dependent monooxygenase (ethanesulfonate) | ethanesulfonate + FMNH2(2-) + dioxygen → acetaldehyde + FMN + H2O + hydron + sulfite | cytosol | - | HACGFLCL_03759 | -
5,10-methylenetetrahydrofolate reductase (NADH) | 2 hydron + (6R)-5,10-methylenetetrahydrofolate(2-) + NADH(2-) → 5-Methyltetrahydrofolate + NAD(1-) | cytosol | - | HACGFLCL_05298 | -
Methionine synthase | 5-Methyltetrahydrofolate + L-homocysteine zwitterion → hydron + L-methionine + (6S)-5,6,7,8-tetrahydrofolate(2-) | cytosol | - | HACGFLCL_05219 or HACGFLCL_05421 | -
Beta-ketoacyl-ACP synthase (2) | acetyl-CoA(4-) + hydron + Malonyl-[acyl-carrier protein] → Acetoacetyl-ACP + CO2 + coenzyme A(4-) | cytosol | - | HACGFLCL_03431 | -
3-oxoacyl-[acyl-carrier-protein] reductase (n-C4:0) | Acetoacetyl-ACP + hydron + NADPH(4-) ⇌ (3R)-3-Hydroxyacyl-[acyl-carrier protein] + NADP(3-) | cytosol | - | HACGFLCL_03429 | -
3-hydroxyacyl-[acyl-carrier-protein] dehydratase (n-C4:0) | (3R)-3-Hydroxyacyl-[acyl-carrier protein] → But-2-enoyl-[acyl-carrier protein] + H2O | cytosol | - | HACGFLCL_03739 or HACGFLCL_04643 | -
Enoyl-[acyl-carrier-protein] reductase (NADPH) (n-C4:0) | But-2-enoyl-[acyl-carrier protein] + hydron + NADPH(4-) → Butyryl-ACP (n-C4:0ACP) + NADP(3-) | cytosol | - | HACGFLCL_03020 | -
3-oxoacyl-[acyl-carrier-protein] synthase (n-C6:0) | Butyryl-ACP (n-C4:0ACP) + hydron + Malonyl-[acyl-carrier protein] → 3-Oxohexanoyl-[acyl-carrier protein] + Acyl carrier protein + CO2 | cytosol | - | HACGFLCL_03427 or HACGFLCL_01587 | -
3-oxoacyl-[acyl-carrier-protein] reductase (n-C6:0) | 3-Oxohexanoyl-[acyl-carrier protein] + hydron + NADPH(4-) ⇌ (R)-3-Hydroxyhexanoyl-[acyl-carrier protein] + NADP(3-) | cytosol | - | HACGFLCL_03429 | -
3-hydroxyacyl-[acyl-carrier-protein] dehydratase (n-C6:0) | (R)-3-Hydroxyhexanoyl-[acyl-carrier protein] → H2O + Trans-Hex-2-enoyl-[acyl-carrier protein] | cytosol | - | HACGFLCL_03739 or HACGFLCL_04643 | -
Enoyl-[acyl-carrier-protein] reductase (NADPH) (n-C6:0) | hydron + NADPH(4-) + Trans-Hex-2-enoyl-[acyl-carrier protein] → Hexanoyl-ACP (n-C6:0ACP) + NADP(3-) | cytosol | - | HACGFLCL_03020 | -
3-oxoacyl-[acyl-carrier-protein] synthase (n-C8:0) | hydron + Hexanoyl-ACP (n-C6:0ACP) + Malonyl-[acyl-carrier protein] → 3-Oxooctanoyl-[acyl-carrier protein] + Acyl carrier protein + CO2 | cytosol | - | HACGFLCL_01587 or HACGFLCL_03427 | -
3-oxoacyl-[acyl-carrier-protein] reductase (n-C8:0) | 3-Oxooctanoyl-[acyl-carrier protein] + hydron + NADPH(4-) ⇌ (R)-3-Hydroxyoctanoyl-[acyl-carrier protein] + NADP(3-) | cytosol | - | HACGFLCL_03429 | -
3-hydroxyacyl-[acyl-carrier-protein] dehydratase (n-C8:0) | (R)-3-Hydroxyoctanoyl-[acyl-carrier protein] → H2O + Trans-Oct-2-enoyl-[acyl-carrier protein] | cytosol | - | HACGFLCL_03739 or HACGFLCL_04643 | -
Enoyl-[acyl-carrier-protein] reductase (NADPH) (n-C8:0) | hydron + NADPH(4-) + Trans-Oct-2-enoyl-[acyl-carrier protein] → NADP(3-) + Octanoyl-ACP (n-C8:0ACP) | cytosol | - | HACGFLCL_03020 | -
Fatty-acyl-ACP hydrolase | H2O + Octanoyl-ACP (n-C8:0ACP) → Acyl carrier protein + hydron + octanoate | cytosol | - | HACGFLCL_04338 | -
CDP-diacylglycerol synthetase (n-C16:1) | CTP(4-) + hydron + 1,2-dihexadec-9-enoyl-sn-glycerol 3-phosphate → CDP-1,2-dihexadec-9-enoylglycerol + diphosphate(3-) | cytosol | - | HACGFLCL_04648 | -
CDP-Diacylglycerol pyrophostatase (n-C16:1) | CDP-1,2-dihexadec-9-enoylglycerol + H2O → cytidine 5'-monophosphate(2-) + 2 hydron + 1,2-dihexadec-9-enoyl-sn-glycerol 3-phosphate | cytosol | - | HACGFLCL_05327 | -
Phosphatidate phosphatase (n-C16:1) | H2O + 1,2-dihexadec-9-enoyl-sn-glycerol 3-phosphate → 1,2-di-palmitoleoyl-2-sn-glycerol + phosphate | cytosol | - | HACGFLCL_03031 | -
Diacylglycerol kinase (n-C16:1) | 1,2-di-palmitoleoyl-2-sn-glycerol + ATP(4-) → ADP(3-) + hydron + 1,2-dihexadec-9-enoyl-sn-glycerol 3-phosphate | cytosol | - | HACGFLCL_05188 | -
Ribonucleoside-diphosphate reductase (ADP) (glutaredoxin) | ADP(3-) + Glutaredoxin (reduced) → dADP(3-) + Glutaredoxin (oxidized) + H2O | cytosol | - | (HACGFLCL_01163 and HACGFLCL_01162 and HACGFLCL_03457) or (HACGFLCL_01163 and HACGFLCL_01162 and HACGFLCL_00186) or (HACGFLCL_03848 and HACGFLCL_01163 and HACGFLCL_01162) or (HACGFLCL_01163 and HACGFLCL_01162 and HACGFLCL_02515) | -
Glutaredoxin reductase | Glutaredoxin (oxidized) + 2 glutathionate(1-) → Glutaredoxin (reduced) + glutathione disulfide(2-) | cytosol | - | HACGFLCL_03457 or HACGFLCL_00186 or HACGFLCL_02515 or HACGFLCL_03848 | -
Ribonucleoside-diphosphate reductase (CDP) (glutaredoxin) | CDP(3-) + Glutaredoxin (reduced) → dCDP(3-) + Glutaredoxin (oxidized) + H2O | cytosol | - | (HACGFLCL_03848 and HACGFLCL_01163 and HACGFLCL_01162) or (HACGFLCL_01163 and HACGFLCL_01162 and HACGFLCL_00186) or (HACGFLCL_01163 and HACGFLCL_01162 and HACGFLCL_03457) or (HACGFLCL_01163 and HACGFLCL_01162 and HACGFLCL_02515) | -
Ribonucleoside-diphosphate reductase (UDP) (glutaredoxin) | Glutaredoxin (reduced) + UDP(3-) → dUDP(3-) + Glutaredoxin (oxidized) + H2O | cytosol | - | (HACGFLCL_03848 and HACGFLCL_01163 and HACGFLCL_01162) or (HACGFLCL_01163 and HACGFLCL_01162 and HACGFLCL_00186) or (HACGFLCL_01163 and HACGFLCL_01162 and HACGFLCL_02515) or (HACGFLCL_01163 and HACGFLCL_01162 and HACGFLCL_03457) | -
Phosphoadenylyl-sulfate reductase (glutaredoxin) | Glutaredoxin (reduced) + 3'-phosphonato-5'-adenylyl sulfate(4-) → Glutaredoxin (oxidized) + 2 hydron + adenosine 3',5'-bismonophosphate(4-) + sulfite | cytosol | - | (HACGFLCL_00186 and HACGFLCL_01076) or (HACGFLCL_03848 and HACGFLCL_01076) or (HACGFLCL_03457 and HACGFLCL_01076) or (HACGFLCL_02515 and HACGFLCL_01076) | -
CDP-diacylglycerol synthetase (n-C18:1) | CTP(4-) + hydron + 1,2-dioctadec-11-enoyl-sn-glycerol 3-phosphate → CDP-1,2-dioctadec-11-enoylglycerol + diphosphate(3-) | cytosol | - | HACGFLCL_04648 | -
CDP-Diacylglycerol pyrophostatase (n-C18:1) | CDP-1,2-dioctadec-11-enoylglycerol + H2O → cytidine 5'-monophosphate(2-) + 2 hydron + 1,2-dioctadec-11-enoyl-sn-glycerol 3-phosphate | cytosol | - | HACGFLCL_05327 | -
Phosphatidate phosphatase (n-C18:1) | H2O + 1,2-dioctadec-11-enoyl-sn-glycerol 3-phosphate → 1,2-di-[(11Z)-octadecenoyl]glycerol + phosphate | cytosol | - | HACGFLCL_03031 | -
Diacylglycerol kinase (n-C18:1) | 1,2-di-[(11Z)-octadecenoyl]glycerol + ATP(4-) → ADP(3-) + hydron + 1,2-dioctadec-11-enoyl-sn-glycerol 3-phosphate | cytosol | - | HACGFLCL_05188 | -
Enoyl-[acyl-carrier-protein] reductase (NADH) (n-C14:1) | hydron + NADH(2-) + Trans-3-cis-7-myristoleoyl-[acyl-carrier protein] → NAD(1-) + Cis-tetradec-7-enoyl-[acyl-carrier protein] (n-C14:1) | cytosol | - | HACGFLCL_03020 | -
Fatty-acyl-ACP hydrolase | H2O + Cis-tetradec-7-enoyl-[acyl-carrier protein] (n-C14:1) → Acyl carrier protein + hydron + myristoleate | cytosol | - | HACGFLCL_04338 | -
Enoyl-[acyl-carrier-protein] reductase (NADPH) (n-C18:1) | hydron + NADPH(4-) + Trans-3-cis-11-vacceoyl-[acyl-carrier protein] → NADP(3-) + Cis-octadec-11-enoyl-[acyl-carrier protein] (n-C18:1) | cytosol | - | HACGFLCL_03020 | -
3-oxoacyl-[acyl-carrier-protein] reductase (n-C14:0) | 3-Oxotetradecanoyl-[acyl-carrier protein] + hydron + NADPH(4-) ⇌ (R)-3-Hydroxytetradecanoyl-[acyl-carrier protein] + NADP(3-) | cytosol | - | HACGFLCL_03429 | -
UDP-3-O-(3-hydroxymyristoyl)glucosamine acyltransferase | (R)-3-Hydroxytetradecanoyl-[acyl-carrier protein] + UDP-3-O-[(3R)-3-hydroxytetradecanoyl]-alpha-D-glucosamine(1-) → Acyl carrier protein + hydron + UDP-2,3-bis(3-hydroxytetradecanoyl)glucosamine | cytosol | - | HACGFLCL_04644 | -
UDP-sugar hydrolase | H2O + UDP-2,3-bis(3-hydroxytetradecanoyl)glucosamine → 2 hydron + lipid X(2-) + uridine 5'-monophosphate(2-) | cytosol | - | HACGFLCL_04208 | -
CDP-diacylglycerol synthetase (n-C14:0) | CTP(4-) + hydron + 1,2-dimyrsitoylphosphatidate(2-) → CDP-1,2-ditetradecanoylglycerol + diphosphate(3-) | cytosol | - | HACGFLCL_04648 | -
Phosphatidylserine syntase (n-C14:0) | CDP-1,2-ditetradecanoylglycerol + L-serine → cytidine 5'-monophosphate(2-) + hydron + Phosphatidylserine (ditetradecanoyl, n-C14:0) | cytosol | - | HACGFLCL_01252 | -
Phosphatidylserine decarboxylase (n-C14:0) | hydron + Phosphatidylserine (ditetradecanoyl, n-C14:0) → CO2 + Phosphatidylethanolamine (ditetradecanoyl, n-C14:0) | cytosol | - | HACGFLCL_05049 | -
CDP-diacylglycerol synthetase (n-C18:0) | CTP(4-) + hydron + 1,2-dioctadecanoyl-sn-glycerol 3-phosphate → CDP-1,2-dioctadecanoylglycerol + diphosphate(3-) | cytosol | - | HACGFLCL_04648 | -
Phosphatidylglycerol synthase (n-C18:0) | CDP-1,2-dioctadecanoylglycerol + sn-glycerol 3-phosphate(2-) → cytidine 5'-monophosphate(2-) + hydron + Phosphatidylglycerophosphate (dioctadecanoyl, n-C18:0) | cytosol | - | HACGFLCL_02218 | -
Phosphatidylglycerol phosphate phosphatase (n-C18:0) | H2O + Phosphatidylglycerophosphate (dioctadecanoyl, n-C18:0) → Phosphatidylglycerol (dioctadecanoyl, n-C18:0) + phosphate | cytosol | - | HACGFLCL_04322 or HACGFLCL_03031 | -
Lysophospholipase L2 (acyltransferase, 2-acyl-glycerophosphoglycerol, n-C18:0) | 2-Acyl-sn-glycero-3-phosphoglycerol (n-C18:0) + Phosphatidylglycerol (dioctadecanoyl, n-C18:0) → Acyl phosphatidylglycerol (n-C18:0) + sn-glycero-3-phosphoglycerol(1-) | cytosol | - | HACGFLCL_05425 | -
Lysophospholipase L2 (acyltransferase, 2-acyl-glycerophosphoethanolamine, n-C18:0) | 2-octadecanoyl-sn-glycero-3-phosphoethanolamine + Phosphatidylglycerol (dioctadecanoyl, n-C18:0) → Acyl phosphatidylglycerol (n-C18:0) + glycerophosphatidylethanolamine | cytosol | - | HACGFLCL_05425 | -
CDP-diacylglycerol synthetase (n-C14:1) | CTP(4-) + hydron + 1,2-ditetradec-7-enoyl-sn-glycerol 3-phosphate → CDP-1,2-ditetradec-7-enoylglycerol + diphosphate(3-) | cytosol | - | HACGFLCL_04648 | -
CDP-Diacylglycerol pyrophostatase (n-C14:1) | CDP-1,2-ditetradec-7-enoylglycerol + H2O → cytidine 5'-monophosphate(2-) + 2 hydron + 1,2-ditetradec-7-enoyl-sn-glycerol 3-phosphate | cytosol | - | HACGFLCL_05327 | -
Phosphatidate phosphatase (n-C14:1) | H2O + 1,2-ditetradec-7-enoyl-sn-glycerol 3-phosphate → 1,2-di-(7Z-tetradecenoyl)-sn-glycerol + phosphate | cytosol | - | HACGFLCL_03031 | -
Diacylglycerol kinase (n-C14:1) | 1,2-di-(7Z-tetradecenoyl)-sn-glycerol + ATP(4-) → ADP(3-) + hydron + 1,2-ditetradec-7-enoyl-sn-glycerol 3-phosphate | cytosol | - | HACGFLCL_05188 | -
Enoyl-[acyl-carrier-protein] reductase (NADH) (n-C18:0) | hydron + NADH(2-) + Trans-octadec-2-enoyl-[acyl-carrier protein] → NAD(1-) + Octadecanoyl-ACP (n-C18:0ACP) | cytosol | - | HACGFLCL_03020 | -
Acyl-(acyl carrier protein):phosphate acyltransferase (C18:0) | hydron + Octadecanoyl-ACP (n-C18:0ACP) + phosphate → Acyl carrier protein + Octadecanoyl-phosphate (n-C18:0) | cytosol | - | HACGFLCL_03428 and HACGFLCL_03432 | -